# Nucleotide metabolism - Nitrosospira lacus
KEGG pathway nlc01232
Organism: Nitrosospira lacus (Prokaryotes > Bacteria > Betaproteobacteria > Nitrosospira)
Derived from the reference map by orthology, which does not show that the pathway is active here.
Class: Pathway map

Deoxyribonucleotide biosynthesis, ADP/GDP/CDP/UDP => dATP/dGTP/dCTP/dUTP (module M00053, complete in this genome)
1) ADP => dADP. dADP + Thioredoxin disulfide + H2O <=> Thioredoxin + ADP (R02017, EC 1.17.4.1). Catalysed by ribonucleoside-diphosphate reductase alpha chain: EBAPG3_000665; ribonucleoside-diphosphate reductase beta chain: EBAPG3_000670.
2) dADP <=> dATP. ATP + dADP <=> ADP + dATP (R01137, EC 2.7.4.6). Catalysed by nucleoside-diphosphate kinase: EBAPG3_000270.
3) New starting compound: GDP => dGDP. dGDP + Thioredoxin disulfide + H2O <=> GDP + Thioredoxin (R02019, EC 1.17.4.1). Catalysed by ribonucleoside-diphosphate reductase alpha chain: EBAPG3_000665; ribonucleoside-diphosphate reductase beta chain: EBAPG3_000670.
4) dGDP <=> dGTP. ATP + dGDP <=> ADP + dGTP (R01857, EC 2.7.4.6). Catalysed by nucleoside-diphosphate kinase: EBAPG3_000270.
5) New starting compound: CDP => dCDP. dCDP + Thioredoxin disulfide + H2O <=> Thioredoxin + CDP (R02024, EC 1.17.4.1). Catalysed by ribonucleoside-diphosphate reductase alpha chain: EBAPG3_000665; ribonucleoside-diphosphate reductase beta chain: EBAPG3_000670.
6) dCDP <=> dCTP. ATP + dCDP <=> ADP + dCTP (R02326, EC 2.7.4.6). Catalysed by nucleoside-diphosphate kinase: EBAPG3_000270.
7) New starting compound: UDP <=> dUDP. dUDP + Thioredoxin disulfide + H2O <=> Thioredoxin + UDP (R02018, EC 1.17.4.1). Catalysed by ribonucleoside-diphosphate reductase alpha chain: EBAPG3_000665; ribonucleoside-diphosphate reductase beta chain: EBAPG3_000670.
8) dUDP <=> dUTP. ATP + dUDP <=> ADP + dUTP (R02331, EC 2.7.4.6). Catalysed by nucleoside-diphosphate kinase: EBAPG3_000270.

Pyrimidine deoxyribonucleotide biosynthesis, UDP => dTTP (module M00938, complete in this genome)
1) UDP <=> dUDP. Reaction R02018 (EBAPG3_000665, EBAPG3_000670), as in step 7 of module M00053.
2) dUDP <=> dUTP. Reaction R02331 (EBAPG3_000270), as in step 8 of module M00053.
3) dUTP => dUMP. dUTP + H2O <=> dUMP + Diphosphate (R02100, EC 3.6.1.23). Catalysed by dUTP diphosphatase: EBAPG3_013665.
4) dUMP => dTMP. dUMP + 5,10-Methylenetetrahydrofolate <=> Dihydrofolate + dTMP (R02101, EC 2.1.1.45). Catalysed by thymidylate synthase: EBAPG3_006920.
5) dTMP => dTDP. ATP + dTMP <=> ADP + dTDP (R02094, EC 2.7.4.9). Catalysed by dTMP kinase: EBAPG3_010095.
6) dTDP <=> dTTP. ATP + dTDP <=> ADP + dTTP (R02093, EC 2.7.4.6). Catalysed by nucleoside-diphosphate kinase: EBAPG3_000270.

Guanine ribonucleotide biosynthesis, IMP => GDP,GTP (module M00050, complete in this genome)
1) IMP => Xanthosine 5'-phosphate. IMP + NAD+ + H2O <=> Xanthosine 5'-phosphate + NADH + H+ (R01130, EC 1.1.1.205). Catalysed by IMP dehydrogenase: EBAPG3_007625.
2) Xanthosine 5'-phosphate => GMP. ATP + Xanthosine 5'-phosphate + Ammonia <=> AMP + Diphosphate + GMP (R01230, EC 6.3.5.2). Catalysed by GMP synthase (glutamine-hydrolysing): EBAPG3_007620. Alternatively: ATP + Xanthosine 5'-phosphate + L-Glutamine + H2O <=> AMP + Diphosphate + GMP + L-Glutamate (R01231, EC 6.3.5.2). Catalysed by GMP synthase (glutamine-hydrolysing): EBAPG3_007620.
3) GMP <=> GDP. ATP + GMP <=> ADP + GDP (R00332, EC 2.7.4.8). Catalysed by guanylate kinase: EBAPG3_002195.
4) GDP <=> GTP. ATP + GDP <=> ADP + GTP (R00330, EC 2.7.4.6). Catalysed by nucleoside-diphosphate kinase: EBAPG3_000270.

Pyrimidine ribonucleotide biosynthesis, UMP => UDP/UTP,CDP/CTP (module M00052, complete in this genome)
1) UMP <=> UDP. ATP + UMP <=> ADP + UDP (R00158, EC 2.7.4.22). Catalysed by uridylate kinase: EBAPG3_005425.
2) UDP <=> UTP. ATP + UDP <=> ADP + UTP (R00156, EC 2.7.4.6). Catalysed by nucleoside-diphosphate kinase: EBAPG3_000270.
3) UTP => CTP. ATP + UTP + Ammonia <=> ADP + Orthophosphate + CTP (R00571, EC 6.3.4.2). Catalysed by CTP synthase: pyrG (EBAPG3_007715). Alternatively: ATP + UTP + L-Glutamine + H2O <=> ADP + Orthophosphate + CTP + L-Glutamate (R00573, EC 6.3.4.2). Catalysed by CTP synthase: pyrG.
4) CTP <=> CDP. ATP + CDP <=> ADP + CTP (R00570, EC 2.7.4.6). Catalysed by nucleoside-diphosphate kinase: EBAPG3_000270.

Adenine ribonucleotide biosynthesis, IMP => ADP,ATP (module M00049, complete in this genome)
1) IMP => N6-(1,2-Dicarboxyethyl)-AMP. GTP + IMP + L-Aspartate <=> GDP + Orthophosphate + N6-(1,2-Dicarboxyethyl)-AMP (R01135, EC 6.3.4.4). Catalysed by adenylosuccinate synthase: EBAPG3_004235.
2) N6-(1,2-Dicarboxyethyl)-AMP => AMP. N6-(1,2-Dicarboxyethyl)-AMP <=> Fumarate + AMP (R01083, EC 4.3.2.2). Catalysed by adenylosuccinate lyase: EBAPG3_014325.
3) AMP <=> ADP. ATP + AMP <=> 2 ADP (R00127, EC 2.7.4.3). Catalysed by adenylate kinase: EBAPG3_005910, EBAPG3_013830.
4) ADP <=> ATP. ATP + NDP <=> ADP + Nucleoside triphosphate (R00331, EC 2.7.4.6). Catalysed by nucleoside-diphosphate kinase: EBAPG3_000270.

Adenine ribonucleotide degradation, AMP => Urate (module M00958, partly present)
1) AMP => IMP. Reaction R00181. No gene is listed for this step.
2) IMP => Inosine. IMP + H2O <=> Inosine + Orthophosphate (R01126, EC 3.1.3.5). Catalysed by 5'-nucleotidase: EBAPG3_013805; 5'/3'-nucleotidase: EBAPG3_004495.
3) From the substrate of step 1: AMP => Adenosine. AMP + H2O <=> Adenosine + Orthophosphate (R00183, EC 3.1.3.5). Catalysed by 5'-nucleotidase: EBAPG3_013805; 5'/3'-nucleotidase: EBAPG3_004495.
4) Adenosine => Inosine. Adenosine + H2O <=> Inosine + Ammonia (R01560, EC 3.5.4.4). Catalysed by adenosine deaminase: EBAPG3_013795; purine-nucleoside/S-methyl-5'-thioadenosine phosphorylase / adenosine deaminase: EBAPG3_013150.
5) Inosine <=> Hypoxanthine. Inosine + Orthophosphate <=> Hypoxanthine + alpha-D-Ribose 1-phosphate (R01863, EC 2.4.2.1). Catalysed by purine-nucleoside/S-methyl-5'-thioadenosine phosphorylase / adenosine deaminase: EBAPG3_013150.
6) Hypoxanthine => Xanthine. Reaction R01768 or R01769. No gene is listed for this step.
7) Xanthine => Urate. Reaction R02103 or R02107. No gene is listed for this step.

Guanine ribonucleotide degradation, GMP => Urate (module M00959, partly present)
1) GMP => Guanosine. GMP + H2O <=> Guanosine + Orthophosphate (R01227, EC 3.1.3.5). Catalysed by 5'-nucleotidase: EBAPG3_013805; 5'/3'-nucleotidase: EBAPG3_004495.
2) Guanosine <=> Guanine. Guanosine + Orthophosphate <=> Guanine + alpha-D-Ribose 1-phosphate (R02147, EC 2.4.2.1). Catalysed by purine-nucleoside/S-methyl-5'-thioadenosine phosphorylase / adenosine deaminase: EBAPG3_013150.
3) Guanine => Xanthine. Reaction R01676. No gene is listed for this step.
4) Xanthine => Urate. Reaction R02103 or R02107. No gene is listed for this step.

Further reactions
- Adenine <=> AMP. AMP + Diphosphate <=> Adenine + 5-Phospho-alpha-D-ribose 1-diphosphate (R00190, EC 2.4.2.7). Catalysed by adenine phosphoribosyltransferase: EBAPG3_006690.
- Hypoxanthine => IMP. IMP + Diphosphate <=> Hypoxanthine + 5-Phospho-alpha-D-ribose 1-diphosphate (R01132, EC 2.4.2.8). Catalysed by hypoxanthine phosphoribosyltransferase: EBAPG3_005375.
- dGTP => Deoxyguanosine. dGTP + H2O <=> Deoxyguanosine + Triphosphate (R01856, EC 3.1.5.1). Catalysed by dGTPase: EBAPG3_005685.
- dGMP => Deoxyguanosine. dGMP + H2O <=> Deoxyguanosine + Orthophosphate (R01968, EC 3.1.3.5, 3.1.3.89). Catalysed by 5'-nucleotidase: EBAPG3_013805; 5'/3'-nucleotidase: EBAPG3_004495; 5'-nucleotidase: EBAPG3_010340.
- Guanine => GMP. GMP + Diphosphate <=> Guanine + 5-Phospho-alpha-D-ribose 1-diphosphate (R01229, EC 2.4.2.8). Catalysed by hypoxanthine phosphoribosyltransferase: EBAPG3_005375.
- dGMP <=> dGDP. ATP + dGMP <=> ADP + dGDP (R02090, EC 2.7.4.8). Catalysed by guanylate kinase: EBAPG3_002195.
- Uracil => UMP. UMP + Diphosphate <=> Uracil + 5-Phospho-alpha-D-ribose 1-diphosphate (R00966, EC 2.4.2.9). Catalysed by pyrimidine operon attenuation protein / uracil phosphoribosyltransferase: EBAPG3_000740.
- UMP => Uridine. UMP + H2O <=> Uridine + Orthophosphate (R00963, EC 3.1.3.5). Catalysed by 5'-nucleotidase: EBAPG3_013805; 5'/3'-nucleotidase: EBAPG3_004495.
- CMP => Cytidine. CMP + H2O <=> Cytidine + Orthophosphate (R00511, EC 3.1.3.5). Catalysed by 5'-nucleotidase: EBAPG3_013805; 5'/3'-nucleotidase: EBAPG3_004495.
- dUMP => dUDP. ATP + dUMP <=> ADP + dUDP (R02098, EC 2.7.4.9). Catalysed by dTMP kinase: EBAPG3_010095.
- dUMP => Deoxyuridine. dUMP + H2O <=> Deoxyuridine + Orthophosphate (R02102, EC 3.1.3.5, 3.1.3.89). Catalysed by 5'-nucleotidase: EBAPG3_013805; 5'/3'-nucleotidase: EBAPG3_004495; 5'-nucleotidase: EBAPG3_010340.
- dCMP => Deoxycytidine. dCMP + H2O <=> Deoxycytidine + Orthophosphate (R01664, EC 3.1.3.5, 3.1.3.89). Catalysed by 5'-nucleotidase: EBAPG3_013805; 5'/3'-nucleotidase: EBAPG3_004495; 5'-nucleotidase: EBAPG3_010340.
- dCTP => dUTP. dCTP + H2O <=> dUTP + Ammonia (R02325, EC 3.5.4.13). Catalysed by dCTP deaminase: EBAPG3_006905.
- dTMP => Thymidine. dTMP + H2O <=> Thymidine + Orthophosphate (R01569, EC 3.1.3.5, 3.1.3.89). Catalysed by 5'-nucleotidase: EBAPG3_013805; 5'/3'-nucleotidase: EBAPG3_004495; 5'-nucleotidase: EBAPG3_010340.
- dTTP => dTMP. dTTP + H2O <=> dTMP + Diphosphate (R11323, EC 3.6.1.-). Catalysed by nucleoside triphosphate pyrophosphatase: EBAPG3_003915.
- Adenosine <=> AMP. ATP + Adenosine <=> ADP + AMP (R00185, EC 2.7.1.20). Catalysed by adenosine kinase: EBAPG3_001690.
- Adenosine <=> Adenine. Adenosine + Orthophosphate <=> Adenine + alpha-D-Ribose 1-phosphate (R01561, EC 2.4.2.1). Catalysed by purine-nucleoside/S-methyl-5'-thioadenosine phosphorylase / adenosine deaminase: EBAPG3_013150.
- Xanthine => Xanthosine 5'-phosphate. Xanthosine 5'-phosphate + Diphosphate <=> Xanthine + 5-Phospho-alpha-D-ribose 1-diphosphate (R02142, EC 2.4.2.8). Catalysed by hypoxanthine phosphoribosyltransferase: EBAPG3_005375.
- Xanthosine 5'-phosphate => Xanthosine. Xanthosine 5'-phosphate + H2O <=> Xanthosine + Orthophosphate (R02719, EC 3.1.3.5). Catalysed by 5'-nucleotidase: EBAPG3_013805; 5'/3'-nucleotidase: EBAPG3_004495.
- UTP => UMP. UTP + H2O <=> UMP + Diphosphate (R00662, EC 3.6.1.-). Catalysed by nucleoside triphosphate pyrophosphatase: EBAPG3_003915.
- CTP => CMP. CTP + H2O <=> CMP + Diphosphate (R00515, EC 3.6.1.-). Catalysed by nucleoside triphosphate pyrophosphatase: EBAPG3_003915.
- XTP => Xanthosine 5'-phosphate. XTP + H2O <=> Xanthosine 5'-phosphate + Diphosphate (R02720, EC 3.6.1.66). Catalysed by XTP/dITP diphosphohydrolase: rdgB (EBAPG3_002225), EBAPG3_013790.
- dIDP <=> dITP. ATP + dIDP <=> ADP + dITP (R03530, EC 2.7.4.6). Catalysed by nucleoside-diphosphate kinase: EBAPG3_000270.
- dITP => 2'-Deoxyinosine 5'-phosphate. dITP + H2O <=> 2'-Deoxyinosine 5'-phosphate + Diphosphate (R03531, EC 3.6.1.66). Catalysed by XTP/dITP diphosphohydrolase: rdgB, EBAPG3_013790.
- 2'-Deoxyinosine 5'-phosphate => Deoxyinosine. 2'-Deoxyinosine 5'-phosphate + H2O <=> Deoxyinosine + Orthophosphate (R12958, EC 3.1.3.5, 3.1.3.89). Catalysed by 5'-nucleotidase: EBAPG3_013805; 5'/3'-nucleotidase: EBAPG3_004495; 5'-nucleotidase: EBAPG3_010340.
- IDP <=> ITP. ATP + IDP <=> ADP + ITP (R00722, EC 2.7.4.6). Catalysed by nucleoside-diphosphate kinase: EBAPG3_000270.
- dAMP <=> dADP. ATP + dAMP <=> ADP + dADP (R01547, EC 2.7.4.3). Catalysed by adenylate kinase: EBAPG3_005910, EBAPG3_013830.
- dAMP => Deoxyadenosine. dAMP + H2O <=> Deoxyadenosine + Orthophosphate (R02088, EC 3.1.3.5, 3.1.3.89). Catalysed by 5'-nucleotidase: EBAPG3_013805; 5'/3'-nucleotidase: EBAPG3_004495; 5'-nucleotidase: EBAPG3_010340.
- Deoxyadenosine => Deoxyinosine. Deoxyadenosine + H2O <=> Deoxyinosine + Ammonia (R02556, EC 3.5.4.4). Catalysed by adenosine deaminase: EBAPG3_013795.

Modules complete in this genome
- Adenine ribonucleotide biosynthesis, IMP => ADP,ATP (M00049)
- Guanine ribonucleotide biosynthesis, IMP => GDP,GTP (M00050)
- Pyrimidine ribonucleotide biosynthesis, UMP => UDP/UTP,CDP/CTP (M00052)
- Deoxyribonucleotide biosynthesis, ADP/GDP/CDP/UDP => dATP/dGTP/dCTP/dUTP (M00053)
- Pyrimidine deoxyribonucleotide biosynthesis, UDP => dTTP (M00938)
